One subsystem of Lactobacillus paracasei COM0101 (Tjmoutinho/Lactobacillus), a genome-scale metabolic model of Lacticaseibacillus paracasei COM0101: 7 reactions and 3 genes.
The model file names no subsystems; reactions are grouped by the subsystem or pathway that their identifiers have in BiGG, VMH, KEGG or MetaCyc, so a group may be only a fragment of its pathway.

reaction | equation | compartment | EC | gene rule | PMID
rxn04723 | H2O + NAD + 3-Methylsalicylaldehyde <=> NADH + 2 H+ + 3-Methylsalicylate | cytosol | 1.2.1.- | 1226299_._3_._peg_._2003 | -
(2-naphthyl)methanol:NAD+ oxidoreductase | NAD + (2-Naphthyl)methanol <=> NADH + H+ + 2-Naphthaldehyde | cytosol | 1.1.1.1 | 1226299_._3_._peg_._1415 or 1226299_._3_._peg_._833 | -
rxn04737 | H2O + NAD + 2-Naphthaldehyde <=> NADH + 2 H+ + 2-Naphthoic acid | cytosol | 1.2.1.- | 1226299_._3_._peg_._2003 | -
salicylaldehyde:NAD+ oxidoreductase | H2O + NAD + Salicylaldehyde <=> NADH + 2 H+ + SALC | cytosol | 1.2.1.-, 1.2.1.65 | 1226299_._3_._peg_._2003 | -
1-hydroxymethylnaphthalene:NAD+ oxidoreductase | NAD + 1-Naphthalenemethanol <=> NADH + H+ + 1-Naphthaldehyde | cytosol | 1.1.1.1 | 1226299_._3_._peg_._1415 or 1226299_._3_._peg_._833 | -
rxn04727 | H2O + NAD + 1-Naphthaldehyde <=> NADH + 2 H+ + 1-Naphthoic acid | cytosol | 1.2.1.- | 1226299_._3_._peg_._2003 | -
rxn04744 | H2O + NAD + 4-Hydroxymethylsalicylaldehyde <=> NADH + 2 H+ + 4-Hydroxymethylsalicylate | cytosol | 1.2.1.- | 1226299_._3_._peg_._2003 | -

Genes: 1226299_._3_._peg_._2003, 1226299_._3_._peg_._1415, 1226299_._3_._peg_._833

Subsystem: Naphthalene degradation